A KEGG organism pathway
Organism: Aeromonas hydrophila pc104A (Prokaryotes > Bacteria > other Gammaproteobacteria > Aeromonas) (part 5 of 9)
Genes are placed on KEGG's reference pathway by orthology. The organism may not use every step.

Reaction sequence 70 (genes listed for only part of it)
7. D-Fructose 6-phosphate + D-Glyceraldehyde 3-phosphate <=> D-Erythrose 4-phosphate + D-Xylulose 5-phosphate. Reaction R01067 (V429_17460), as in step 1 of reaction sequence 38.
8. D-Erythrose 4-phosphate + Glycerone phosphate <=> Sedoheptulose 1,7-bisphosphate. Sedoheptulose 1,7-bisphosphate <=> Glycerone phosphate + D-Erythrose 4-phosphate (R01829, EC 4.1.2.13). Catalysed by fructose-bisphosphate aldolase, class II: V429_04175.
9. From the product of step 7: D-Erythrose 4-phosphate + D-Fructose 6-phosphate <=> Sedoheptulose 7-phosphate + D-Glyceraldehyde 3-phosphate. Reaction R08575 (V429_17535), as in step 2 of reaction sequence 38.
10. From the product of step 8: Sedoheptulose 1,7-bisphosphate <=> Sedoheptulose 7-phosphate. Reaction R01845. No gene is listed for this step.
11. Sedoheptulose 7-phosphate + D-Glyceraldehyde 3-phosphate <=> D-Ribose 5-phosphate + D-Xylulose 5-phosphate. Reaction R01641 (V429_17460), as in step 3 of reaction sequence 38.
12. D-Ribose 5-phosphate <=> D-Ribulose 5-phosphate. Reaction R01056 (V429_15015), as in step 5 of reaction sequence 38.
13. From the product of step 11: D-Xylulose 5-phosphate <=> D-Ribulose 5-phosphate. Reaction R01529 (V429_17765), as in step 4 of reaction sequence 38.
14. D-Ribulose 5-phosphate <=> D-Ribulose 1,5-bisphosphate. ATP + D-Ribulose 5-phosphate <=> ADP + D-Ribulose 1,5-bisphosphate (R01523, EC 2.7.1.19). Catalysed by phosphoribulokinase: V429_05490.

Reaction sequence 71 (genes listed for only part of it)
1. Acetyl-CoA <=> Pyruvate. Reaction R01196 (V429_08550, V429_17710), as in the alternative to steps 1-3 of reaction sequence 54. Alternatively: Reaction R10866 (V429_08550, V429_17710), as in the alternative to steps 1-3 of reaction sequence 54.
2. Pyruvate <=> Phosphoenolpyruvate. ATP + Pyruvate + H2O <=> AMP + Phosphoenolpyruvate + Orthophosphate (R00199, EC 2.7.9.2). Catalysed by pyruvate, water dikinase: V429_14800.
3. Phosphoenolpyruvate <=> Oxaloacetate. Orthophosphate + Oxaloacetate <=> H2O + Phosphoenolpyruvate + CO2 (R00345, EC 4.1.1.31). Catalysed by phosphoenolpyruvate carboxylase: V429_03180.
4. Oxaloacetate <=> (S)-Malate. Reaction R00342 (V429_03535), as in step 10 of reaction sequence 4.
5. (S)-Malate <=> Fumarate. Reaction R01082 (V429_11100, V429_18305), as in step 9 of reaction sequence 4.
6. Fumarate <=> Succinate. Reaction R02164 (sdhA, sdhB, V429_10695, sdhD, V429_17880, V429_17885, V429_17890, V429_17895), as in step 8 of reaction sequence 4.
7. Succinate <=> Succinyl-CoA. Reaction R00405 (V429_10730, sucC), as in step 7 of reaction sequence 4.
8. Succinyl-CoA <=> 2-Oxoglutarate. Reaction R01197. No gene is listed for this step.
9. 2-Oxoglutarate <=> Isocitrate. Reaction R00267 (V429_07995), as in step 3 of reaction sequence 4.
10. Isocitrate <=> cis-Aconitate. Reaction R01900 (V429_21335), as in step 2 of reaction sequence 4.
11. cis-Aconitate <=> Citrate. Reaction R01325 (V429_21335), as in step 2 of reaction sequence 4.
12. Citrate <=> (3S)-Citryl-CoA. Reaction R01322. No gene is listed for this step.
13. (3S)-Citryl-CoA <=> Oxaloacetate + Acetyl-CoA. Reaction R00354. No gene is listed for this step.

Reaction sequence 72 (genes listed for only part of it)
1. beta-D-Glucose 6-phosphate <=> D-Glucono-1,5-lactone 6-phosphate. Reaction R02736 or R10907. No gene is listed for this step.
2. D-Glucono-1,5-lactone 6-phosphate <=> 6-Phospho-D-gluconate. D-Glucono-1,5-lactone 6-phosphate + H2O <=> 6-Phospho-D-gluconate (R02035, EC 3.1.1.31). Catalysed by 6-phosphogluconolactonase: V429_17080.
3. 6-Phospho-D-gluconate <=> D-Ribulose 5-phosphate. Reaction R01528 or R10221. No gene is listed for this step.
4. D-Ribulose 5-phosphate <=> D-Xylulose 5-phosphate. Reaction R01529 (V429_17765), as in step 4 of reaction sequence 38.
5. From the product of step 3: D-Ribulose 5-phosphate <=> D-Ribose 5-phosphate. Reaction R01056 (V429_15015), as in step 5 of reaction sequence 38.
6. D-Ribose 5-phosphate + D-Xylulose 5-phosphate <=> Sedoheptulose 7-phosphate + D-Glyceraldehyde 3-phosphate. Reaction R01641 (V429_17460), as in step 3 of reaction sequence 38.
7. Sedoheptulose 7-phosphate + D-Glyceraldehyde 3-phosphate <=> D-Erythrose 4-phosphate + D-Fructose 6-phosphate. Reaction R08575 (V429_17535), as in step 2 of reaction sequence 38.
8. D-Erythrose 4-phosphate + D-Xylulose 5-phosphate <=> D-Fructose 6-phosphate + D-Glyceraldehyde 3-phosphate. Reaction R01067 (V429_17460), as in step 1 of reaction sequence 38.
9. D-Fructose 6-phosphate <=> alpha-D-Glucose 6-phosphate. Reaction R13199 (pgi, V429_11570), as in step 2 of reaction sequence 7.
10. alpha-D-Glucose 6-phosphate <=> beta-D-Glucose 6-phosphate (R02739, EC 5.1.3.15, 5.3.1.9). Catalysed by glucose-6-phosphate 1-epimerase: V429_19915; glucose-6-phosphate isomerase: pgi; glucose-6-phosphate isomerase, archaeal: V429_11570.

Reaction sequence 73 (genes listed for only part of it)
1. D-Glyceraldehyde 3-phosphate + Pyruvate <=> 1-Deoxy-D-xylulose 5-phosphate. Pyruvate + D-Glyceraldehyde 3-phosphate <=> 1-Deoxy-D-xylulose 5-phosphate + CO2 (R05636, EC 2.2.1.7). Catalysed by 1-deoxy-D-xylulose-5-phosphate synthase: V429_18440.
2. 1-Deoxy-D-xylulose 5-phosphate <=> 2-C-Methyl-D-erythritol 4-phosphate. 2-C-Methyl-D-erythritol 4-phosphate + NADP+ <=> 1-Deoxy-D-xylulose 5-phosphate + NADPH + H+ (R05688, EC 1.1.1.267). Catalysed by 1-deoxy-D-xylulose-5-phosphate reductoisomerase: V429_06500.
3. 2-C-Methyl-D-erythritol 4-phosphate <=> 4-(Cytidine 5'-diphospho)-2-C-methyl-D-erythritol. 2-C-Methyl-D-erythritol 4-phosphate + CTP <=> 4-(Cytidine 5'-diphospho)-2-C-methyl-D-erythritol + Diphosphate (R05633, EC 2.7.7.60). Catalysed by 2-C-methyl-D-erythritol 4-phosphate cytidylyltransferase: V429_04380.
4. 4-(Cytidine 5'-diphospho)-2-C-methyl-D-erythritol <=> 2-Phospho-4-(cytidine 5'-diphospho)-2-C-methyl-D-erythritol. 4-(Cytidine 5'-diphospho)-2-C-methyl-D-erythritol + ATP <=> 2-Phospho-4-(cytidine 5'-diphospho)-2-C-methyl-D-erythritol + ADP (R05634, EC 2.7.1.148). Catalysed by 4-diphosphocytidyl-2-C-methyl-D-erythritol kinase: V429_17600.
5. 2-Phospho-4-(cytidine 5'-diphospho)-2-C-methyl-D-erythritol <=> 2-C-Methyl-D-erythritol 2,4-cyclodiphosphate. 2-Phospho-4-(cytidine 5'-diphospho)-2-C-methyl-D-erythritol <=> 2-C-Methyl-D-erythritol 2,4-cyclodiphosphate + CMP (R05637, EC 4.6.1.12). Catalysed by 2-C-methyl-D-erythritol 2,4-cyclodiphosphate synthase: ispF (V429_04385).
6. 2-C-Methyl-D-erythritol 2,4-cyclodiphosphate <=> 1-Hydroxy-2-methyl-2-butenyl 4-diphosphate. 2-C-Methyl-D-erythritol 2,4-cyclodiphosphate + 2 Reduced ferredoxin <=> 1-Hydroxy-2-methyl-2-butenyl 4-diphosphate + H2O + 2 Oxidized ferredoxin (R08689, EC 1.17.7.1). Catalysed by (E)-4-hydroxy-3-methylbut-2-enyl-diphosphate synthase: V429_09965. Alternatively: 1-Hydroxy-2-methyl-2-butenyl 4-diphosphate + H2O + Oxidized flavodoxin <=> 2-C-Methyl-D-erythritol 2,4-cyclodiphosphate + Reduced flavodoxin (R10859, EC 1.17.7.3). Catalysed by (E)-4-hydroxy-3-methylbut-2-enyl-diphosphate synthase: V429_09965.
7. 1-Hydroxy-2-methyl-2-butenyl 4-diphosphate <=> Isopentenyl diphosphate. 1-Hydroxy-2-methyl-2-butenyl 4-diphosphate + 2 Reduced ferredoxin + 2 H+ <=> Isopentenyl diphosphate + 2 Oxidized ferredoxin + H2O (R05884, EC 1.17.7.4). Catalysed by 4-hydroxy-3-methylbut-2-en-1-yl diphosphate reductase: ispH (V429_03670).
8. Isopentenyl diphosphate <=> Dimethylallyl diphosphate. Reaction R01123. No gene is listed for this step.

Reaction sequence 74 (genes listed for only part of it)
1. Malonyl-[acyl-carrier protein] <=> Malonyl-[acp] methyl ester. S-Adenosyl-L-methionine + Malonyl-[acyl-carrier protein] <=> S-Adenosyl-L-homocysteine + Malonyl-[acp] methyl ester (R09543, EC 2.1.1.197). Catalysed by malonyl-CoA O-methyltransferase: V429_08520.
2. Malonyl-[acp] methyl ester <=> 3-Ketoglutaryl-[acp] methyl ester. Malonyl-[acp] methyl ester + Malonyl-[acyl-carrier protein] <=> 3-Ketoglutaryl-[acp] methyl ester + CO2 + Acyl-carrier protein (R10115, EC 2.3.1.179, 2.3.1.41). Catalysed by 3-oxoacyl-[acyl-carrier-protein] synthase I: V429_10675, V429_18770; 3-oxoacyl-[acyl-carrier-protein] synthase II: V429_12035, V429_18755.
3. 3-Ketoglutaryl-[acp] methyl ester <=> 3-Hydroxyglutaryl-[acp] methyl ester. 3-Ketoglutaryl-[acp] methyl ester + NADPH + H+ <=> 3-Hydroxyglutaryl-[acp] methyl ester + NADP+ (R10116, EC 1.1.1.100). Catalysed by 3-oxoacyl-[acyl-carrier protein] reductase: fabG.
4. 3-Hydroxyglutaryl-[acp] methyl ester <=> Enoylglutaryl-[acp] methyl ester. 3-Hydroxyglutaryl-[acp] methyl ester <=> Enoylglutaryl-[acp] methyl ester + H2O (R10117, EC 4.2.1.59). Catalysed by 3-hydroxyacyl-[acyl-carrier-protein] dehydratase: V429_06530.
5. Enoylglutaryl-[acp] methyl ester <=> Glutaryl-[acp] methyl ester. Reaction R10118. No gene is listed for this step.
6. Glutaryl-[acp] methyl ester <=> 3-Ketopimeloyl-[acp] methyl ester. Glutaryl-[acp] methyl ester + Malonyl-[acyl-carrier protein] <=> 3-Ketopimeloyl-[acp] methyl ester + CO2 + Acyl-carrier protein (R10119, EC 2.3.1.179, 2.3.1.41). Catalysed by 3-oxoacyl-[acyl-carrier-protein] synthase I: V429_10675, V429_18770; 3-oxoacyl-[acyl-carrier-protein] synthase II: V429_12035, V429_18755.
7. 3-Ketopimeloyl-[acp] methyl ester <=> 3-Hydroxypimeloyl-[acp] methyl ester. 3-Ketopimeloyl-[acp] methyl ester + NADPH + H+ <=> 3-Hydroxypimeloyl-[acp] methyl ester + NADP+ (R10120, EC 1.1.1.100). Catalysed by 3-oxoacyl-[acyl-carrier protein] reductase: fabG.
8. 3-Hydroxypimeloyl-[acp] methyl ester <=> Enoylpimeloyl-[acp] methyl ester. 3-Hydroxypimeloyl-[acp] methyl ester <=> Enoylpimeloyl-[acp] methyl ester + H2O (R10121, EC 4.2.1.59). Catalysed by 3-hydroxyacyl-[acyl-carrier-protein] dehydratase: V429_06530.
9. Enoylpimeloyl-[acp] methyl ester <=> Pimeloyl-[acyl-carrier protein] methyl ester. Reaction R10122. No gene is listed for this step.
10. Pimeloyl-[acyl-carrier protein] methyl ester <=> Pimeloyl-[acyl-carrier protein]. Pimeloyl-[acyl-carrier protein] methyl ester + H2O <=> Pimeloyl-[acyl-carrier protein] + Methanol (R09725, EC 3.1.1.85). Catalysed by pimeloyl-[acyl-carrier protein] methyl ester esterase: V429_01585.

Reaction sequence 75 (genes listed for only part of it)
1. L-Lysine <=> 5-Aminopentanamide. Reaction R00449. No gene is listed for this step.
2. 5-Aminopentanamide <=> 5-Aminopentanoate. Reaction R02273. No gene is listed for this step.
3. 5-Aminopentanoate <=> 5-Oxopentanoate. 5-Aminopentanoate + 2-Oxoglutarate <=> 5-Oxopentanoate + L-Glutamate (R02274, EC 2.6.1.48). Catalysed by 4-aminobutyrate aminotransferase / (S)-3-amino-2-methylpropionate transaminase / 5-aminovalerate transaminase: V429_16760.
4. 5-Oxopentanoate <=> Glutarate. 5-Oxopentanoate + NAD+ + H2O <=> Glutarate + NADH + H+ (R02401, EC 1.2.1.20). Catalysed by succinate-semialdehyde dehydrogenase / glutarate-semialdehyde dehydrogenase: gabD.
5. Glutarate + 2-Oxoglutarate <=> (S)-2-Hydroxyglutarate + Succinate. Reaction R12216. No gene is listed for this step.
6. (S)-2-Hydroxyglutarate <=> 2-Oxoglutarate. Reaction R12217. No gene is listed for this step.
7. From the product of step 4: Glutarate <=> Glutaryl-CoA. Glutarate + Succinyl-CoA <=> Glutaryl-CoA + Succinate (R13035, EC 2.8.3.-). Catalysed by glutaryl-CoA transferase: V429_06840.
8. Glutaryl-CoA <=> Crotonoyl-CoA. Glutaryl-CoA + Electron-transferring flavoprotein <=> Crotonoyl-CoA + Reduced electron-transferring flavoprotein + CO2 (R02488, EC 1.3.8.6). Catalysed by glutaryl-CoA dehydrogenase: V429_06835.
9. Crotonoyl-CoA <=> (S)-3-Hydroxybutanoyl-CoA. Reaction R03026 (fadJ, fadB), as in step 26 of reaction sequence 2.
10. (S)-3-Hydroxybutanoyl-CoA <=> Acetoacetyl-CoA. Reaction R01975 (fadJ, fadB), as in step 27 of reaction sequence 2.
11. Acetoacetyl-CoA <=> Acetyl-CoA. Reaction R00238 (V429_12735, fadA, V429_12675), as in step 28 of reaction sequence 2.

Reaction sequence 76 (genes listed for only part of it)
1. GTP <=> Formamidopyrimidine nucleoside triphosphate. Reaction R00428 (folE), as in step 1 of reaction sequence 3.
2. Formamidopyrimidine nucleoside triphosphate <=> 2,5-Diaminopyrimidine nucleoside triphosphate. Reaction R05046 (folE), as in step 2 of reaction sequence 3.
3. 2,5-Diaminopyrimidine nucleoside triphosphate <=> 2,5-Diamino-6-(5'-triphosphoryl-3',4'-trihydroxy-2'-oxopentyl)-amino-4-oxopyrimidine. Reaction R05048 (folE), as in step 3 of reaction sequence 3.
4. 2,5-Diamino-6-(5'-triphosphoryl-3',4'-trihydroxy-2'-oxopentyl)-amino-4-oxopyrimidine <=> 7,8-Dihydroneopterin 3'-triphosphate. Reaction R04639 (folE), as in step 4 of reaction sequence 3.
5. 7,8-Dihydroneopterin 3'-triphosphate <=> 6-Carboxy-5,6,7,8-tetrahydropterin. Reaction R09959. No gene is listed for this step.
6. 6-Carboxy-5,6,7,8-tetrahydropterin <=> 7-Carboxy-7-carbaguanine. 6-Carboxy-5,6,7,8-tetrahydropterin <=> 7-Carboxy-7-carbaguanine + Ammonia (R10002, EC 4.3.99.3). Catalysed by 7-carboxy-7-deazaguanine synthase: V429_05975, V429_10250.
7. 7-Carboxy-7-carbaguanine <=> 7-Cyano-7-carbaguanine. 2 ATP + Ammonia + 7-Carboxy-7-carbaguanine <=> 2 AMP + 2 Diphosphate + 7-Cyano-7-carbaguanine (R09978, EC 6.3.4.20). Catalysed by 7-cyano-7-deazaguanine synthase: V429_05970, V429_10245.
8. 7-Cyano-7-carbaguanine <=> 7-Aminomethyl-7-carbaguanine. 7-Aminomethyl-7-carbaguanine + 2 NADP+ <=> 7-Cyano-7-carbaguanine + 2 NADPH + 2 H+ (R07605, EC 1.7.1.13). Catalysed by 7-cyano-7-deazaguanine reductase: queF (V429_06385).

Reaction sequence 77 (genes listed for only part of it)
1. Glycine <=> L-Serine. Reaction R00945 (glyA), as in step 1 of reaction sequence 45.
2. L-Serine <=> Hydroxypyruvate. Reaction R00588. No gene is listed for this step.
3. Hydroxypyruvate <=> D-Glycerate. D-Glycerate + NAD+ <=> Hydroxypyruvate + NADH + H+ (R01388, EC 1.1.1.29). Catalysed by glycerate dehydrogenase: V429_17990.
4. D-Glycerate <=> 2-Phospho-D-glycerate. D-Glycerate + ATP <=> 2-Phospho-D-glycerate + ADP (R08572, EC 2.7.1.165). Catalysed by glycerate 2-kinase: V429_03450.
5. 2-Phospho-D-glycerate <=> Phosphoenolpyruvate. Reaction R00658 (eno), as in step 9 of reaction sequence 7.
6. Phosphoenolpyruvate <=> Oxaloacetate. Reaction R00345 (V429_03180), as in step 3 of reaction sequence 71.
7. Oxaloacetate <=> (S)-Malate. Reaction R00342 (V429_03535), as in step 10 of reaction sequence 4.
8. (S)-Malate <=> L-Malyl-CoA. Reaction R01256. No gene is listed for this step.
9. L-Malyl-CoA <=> Glyoxylate. Reaction R00473. No gene is listed for this step.
10. Glyoxylate <=> Glycine. Reaction R00588. No gene is listed for this step.

Reaction sequence 78
1. L-Valine <=> 3-Methyl-2-oxobutanoic acid. Reaction R01214 (V429_22920), as in step 5 of reaction sequence 6.
2. 3-Methyl-2-oxobutanoic acid <=> 2-Dehydropantoate. 5,10-Methylenetetrahydrofolate + 3-Methyl-2-oxobutanoic acid + H2O <=> Tetrahydrofolate + 2-Dehydropantoate (R01226, EC 2.1.2.11). Catalysed by 3-methyl-2-oxobutanoate hydroxymethyltransferase: panB (V429_19500).
3. 2-Dehydropantoate <=> (R)-Pantoate. (R)-Pantoate + NADP+ <=> 2-Dehydropantoate + NADPH + H+ (R02472, EC 1.1.1.169). Catalysed by 2-dehydropantoate 2-reductase: V429_06235.
4. New starting compound: L-Aspartate <=> beta-Alanine. L-Aspartate <=> beta-Alanine + CO2 (R00489, EC 4.1.1.15). Catalysed by glutamate decarboxylase: V429_19280.
5. (R)-Pantoate + beta-Alanine <=> Pantothenate. ATP + (R)-Pantoate + beta-Alanine <=> AMP + Diphosphate + Pantothenate (R02473, EC 6.3.2.1). Catalysed by pantoate--beta-alanine ligase: panC (V429_19505).

Reaction sequence 79 (genes listed for only part of it)
1. L-Arginine <=> N2-Succinyl-L-arginine. Succinyl-CoA + L-Arginine <=> CoA + N2-Succinyl-L-arginine (R00832, EC 2.3.1.109). Catalysed by arginine N-succinyltransferase: V429_17735.
2. N2-Succinyl-L-arginine <=> N2-Succinyl-L-ornithine. N2-Succinyl-L-arginine + 2 H2O <=> N2-Succinyl-L-ornithine + CO2 + 2 Ammonia (R04189, EC 3.5.3.23). Catalysed by succinylarginine dihydrolase: V429_17340.
3. N2-Succinyl-L-ornithine <=> N-Succinyl-L-glutamate 5-semialdehyde. Reaction R04217. No gene is listed for this step.
4. N-Succinyl-L-glutamate 5-semialdehyde <=> N-Succinyl-L-glutamate. N-Succinyl-L-glutamate 5-semialdehyde + NAD+ + H2O <=> N-Succinyl-L-glutamate + NADH + H+ (R05049, EC 1.2.1.71). Catalysed by succinylglutamic semialdehyde dehydrogenase: astD (V429_17730).
5. N-Succinyl-L-glutamate <=> L-Glutamate. N-Succinyl-L-glutamate + H2O <=> L-Glutamate + Succinate (R00411, EC 3.5.1.96). Catalysed by succinylglutamate desuccinylase: V429_15995.

Reaction sequence 80 (genes listed for only part of it)
1. L-Lysine <=> Cadaverine. L-Lysine <=> Cadaverine + CO2 (R00462, EC 4.1.1.18). Catalysed by lysine decarboxylase: V429_06570.
2. Cadaverine <=> 5-Aminopentanal. Reaction R12214. No gene is listed for this step.
3. 5-Aminopentanal <=> 5-Aminopentanoate. 5-Aminopentanal + NAD+ + H2O <=> 5-Aminopentanoate + NADH + H+ (R12215, EC 1.2.1.19). Catalysed by aminobutyraldehyde dehydrogenase: V429_21140.
4. 5-Aminopentanoate <=> 5-Oxopentanoate. Reaction R02274 (V429_16760), as in step 3 of reaction sequence 75.
5. 5-Oxopentanoate <=> Glutarate. Reaction R02401 (gabD), as in step 4 of reaction sequence 75.
6. Glutarate + 2-Oxoglutarate <=> (S)-2-Hydroxyglutarate + Succinate. Reaction R12216. No gene is listed for this step.
7. (S)-2-Hydroxyglutarate <=> 2-Oxoglutarate. Reaction R12217. No gene is listed for this step.

Reaction sequence 81 (genes listed for only part of it)
1. beta-D-Glucose 6-phosphate <=> D-Glucono-1,5-lactone 6-phosphate. Reaction R02736. No gene is listed for this step.
2. D-Glucono-1,5-lactone 6-phosphate <=> 6-Phospho-D-gluconate. Reaction R02035 (V429_17080), as in step 2 of reaction sequence 72.
3. 6-Phospho-D-gluconate <=> 2-Dehydro-3-deoxy-6-phospho-D-gluconate. 6-Phospho-D-gluconate <=> 2-Dehydro-3-deoxy-6-phospho-D-gluconate + H2O (R02036, EC 4.2.1.12). Catalysed by phosphogluconate dehydratase: V429_01530.
4. 2-Dehydro-3-deoxy-6-phospho-D-gluconate <=> D-Glyceraldehyde 3-phosphate + Pyruvate (R05605, EC 4.1.2.14). Catalysed by 2-dehydro-3-deoxyphosphogluconate aldolase / (4S)-4-hydroxy-2-oxoglutarate aldolase: V429_01535.

Reaction sequence 82 (genes listed for only part of it)
1. Pyruvate <=> (R)-2-Methylmalate. Reaction R07399. No gene is listed for this step.
2. (R)-2-Methylmalate <=> 2-Methylmaleate. (R)-2-Methylmalate <=> 2-Methylmaleate + H2O (R03896, EC 4.2.1.35). Catalysed by 3-isopropylmalate/(R)-2-methylmalate dehydratase large subunit: V429_04680; 3-isopropylmalate/(R)-2-methylmalate dehydratase small subunit: leuD.
3. 2-Methylmaleate <=> D-erythro-3-Methylmalate. 2-Methylmaleate + H2O <=> D-erythro-3-Methylmalate (R03898, EC 4.2.1.35). Catalysed by 3-isopropylmalate/(R)-2-methylmalate dehydratase large subunit: V429_04680; 3-isopropylmalate/(R)-2-methylmalate dehydratase small subunit: leuD.
4. D-erythro-3-Methylmalate <=> 2-Oxobutanoate. 2-Oxobutanoate + CO2 + NADH + H+ <=> D-erythro-3-Methylmalate + NAD+ (R00994, EC 1.1.1.85). Catalysed by 3-isopropylmalate dehydrogenase: V429_04685.

Reaction sequence 83 (genes listed for only part of it)
1. L-Methionine <=> S-Adenosyl-L-methionine. Orthophosphate + Diphosphate + S-Adenosyl-L-methionine <=> ATP + L-Methionine + H2O (R00177, EC 2.5.1.6). Catalysed by S-adenosylmethionine synthetase: V429_17465.
2. S-Adenosyl-L-methionine <=> S-Adenosyl-L-homocysteine. Reaction R10404. No gene is listed for this step.
3. S-Adenosyl-L-homocysteine <=> S-Ribosyl-L-homocysteine. S-Adenosyl-L-homocysteine + H2O <=> S-Ribosyl-L-homocysteine + Adenine (R00194, EC 3.2.2.9). Catalysed by adenosylhomocysteine nucleosidase: V429_05330, V429_09720.
4. S-Ribosyl-L-homocysteine <=> L-Homocysteine. S-Ribosyl-L-homocysteine <=> (S)-4,5-Dihydroxypentane-2,3-dione + L-Homocysteine (R01291, EC 4.4.1.21). Catalysed by S-ribosylhomocysteine lyase: V429_03745.
5. L-Homocysteine <=> L-Cystathionine. Reaction R10305. No gene is listed for this step.
6. L-Cystathionine <=> L-Cysteine. Reaction R01001. No gene is listed for this step.

Reaction sequence 84 (genes listed for only part of it)
1. D-Glucose 1-phosphate <=> dTDP-glucose. dTTP + D-Glucose 1-phosphate <=> Diphosphate + dTDP-glucose (R02328, EC 2.7.7.24). Catalysed by glucose-1-phosphate thymidylyltransferase: V429_16055.
2. dTDP-glucose <=> dTDP-4-oxo-6-deoxy-D-glucose. dTDP-glucose <=> dTDP-4-oxo-6-deoxy-D-glucose + H2O (R06513, EC 4.2.1.46). Catalysed by dTDP-glucose 4,6-dehydratase: V429_16130.
3. dTDP-4-oxo-6-deoxy-D-glucose <=> dTDP-4-dehydro-beta-L-rhamnose. Reaction R06514. No gene is listed for this step.
4. dTDP-4-dehydro-beta-L-rhamnose <=> dTDP-L-rhamnose. dTDP-L-rhamnose + NADP+ <=> dTDP-4-dehydro-beta-L-rhamnose + NADPH + H+ (R02777, EC 1.1.1.133). Catalysed by dTDP-4-dehydrorhamnose reductase: V429_16060.

Reaction sequence 85 (genes listed for only part of it)
1. 5-(2-Hydroxyethyl)-4-methylthiazole <=> 4-Methyl-5-(2-phosphooxyethyl)thiazole. Reaction R04448. No gene is listed for this step.
2. New starting compound: 4-Amino-5-hydroxymethyl-2-methylpyrimidine <=> 4-Amino-2-methyl-5-(phosphooxymethyl)pyrimidine. ATP + 4-Amino-5-hydroxymethyl-2-methylpyrimidine <=> ADP + 4-Amino-2-methyl-5-(phosphooxymethyl)pyrimidine (R03471, EC 2.7.1.49). Catalysed by hydroxymethylpyrimidine kinase / phosphomethylpyrimidine kinase / thiamine-phosphate diphosphorylase: V429_02415.
3. 4-Amino-2-methyl-5-(phosphooxymethyl)pyrimidine <=> 4-Amino-5-hydroxymethyl-2-methylpyrimidine diphosphate. Reaction R04509 (V429_02415), as in step 7 of reaction sequence 16.
4. 4-Amino-5-hydroxymethyl-2-methylpyrimidine diphosphate + 4-Methyl-5-(2-phosphooxyethyl)thiazole <=> Thiamin monophosphate. 4-Amino-5-hydroxymethyl-2-methylpyrimidine diphosphate + 4-Methyl-5-(2-phosphooxyethyl)thiazole <=> Diphosphate + Thiamin monophosphate (R03223, EC 2.5.1.3). Catalysed by hydroxymethylpyrimidine kinase / phosphomethylpyrimidine kinase / thiamine-phosphate diphosphorylase: V429_02415.

Reaction sequence 86 (genes listed for only part of it)
1. D-Fructose 6-phosphate <=> D-Mannose 6-phosphate. D-Mannose 6-phosphate <=> D-Fructose 6-phosphate (R00772, EC 5.3.1.8). Catalysed by mannose-6-phosphate isomerase: V429_07985.
2. D-Mannose 6-phosphate <=> D-Mannose 1-phosphate. Reaction R01818. No gene is listed for this step.
3. D-Mannose 1-phosphate <=> GDP-mannose. GTP + D-Mannose 1-phosphate <=> Diphosphate + GDP-mannose (R00885, EC 2.7.7.13). Catalysed by mannose-1-phosphate guanylyltransferase: cpsB (V429_16080).
4. GDP-mannose <=> GDP-4-dehydro-6-deoxy-D-mannose. Reaction R00888 (V429_16095), as in step 1 of reaction sequence 69.
5. GDP-4-dehydro-6-deoxy-D-mannose <=> GDP-4-amino-4,6-dideoxy-alpha-D-mannose. Reaction R10460. No gene is listed for this step.

Reaction sequence 87 (genes listed for only part of it)
1. Dimethylallyl diphosphate + Isopentenyl diphosphate <=> Geranyl diphosphate. Dimethylallyl diphosphate + Isopentenyl diphosphate <=> Diphosphate + Geranyl diphosphate (R01658, EC 2.5.1.1). Catalysed by farnesyl diphosphate synthase: V429_18435.
2. Geranyl diphosphate + Isopentenyl diphosphate <=> trans,trans-Farnesyl diphosphate. Geranyl diphosphate + Isopentenyl diphosphate <=> Diphosphate + trans,trans-Farnesyl diphosphate (R02003, EC 2.5.1.10). Catalysed by farnesyl diphosphate synthase: V429_18435.
3. trans,trans-Farnesyl diphosphate + Isopentenyl diphosphate <=> Geranylgeranyl diphosphate. Reaction R02061. No gene is listed for this step.

Reaction sequence 88 (genes listed for only part of it)
1. L-Arginine <=> Agmatine. L-Arginine <=> Agmatine + CO2 (R00566, EC 4.1.1.19). Catalysed by arginine decarboxylase: V429_09140.
2. Agmatine <=> Putrescine. Reaction R01157. No gene is listed for this step.
3. New starting compound: S-Adenosyl-L-methionine <=> S-Adenosylmethioninamine. Reaction R00178. No gene is listed for this step.
4. S-Adenosylmethioninamine + Putrescine <=> Spermidine. S-Adenosylmethioninamine + Putrescine <=> 5'-Methylthioadenosine + Spermidine (R01920, EC 2.5.1.16). Catalysed by spermidine synthase: V429_01495.

Reaction sequence 89 (genes listed for only part of it)
1. Triacylglycerol <=> 1,2-Diacyl-sn-glycerol. Triacylglycerol + H2O <=> 1,2-Diacyl-sn-glycerol + Fatty acid (R02250, EC 3.1.1.3). Catalysed by triacylglycerol lipase: V429_02780.
2. 1,2-Diacyl-sn-glycerol <=> 1-Acylglycerol. 1,2-Diacyl-sn-glycerol + H2O <=> 1-Acylglycerol + Fatty acid (R02687, EC 3.1.1.3). Catalysed by triacylglycerol lipase: V429_02780.
3. 1-Acylglycerol <=> Glycerol. Reaction R01351. No gene is listed for this step.

Reaction sequence 90 (genes listed for only part of it)
1. Sedoheptulose 7-phosphate <=> D-glycero-alpha-D-manno-Heptose 7-phosphate (R09769, EC 5.3.1.28). Catalysed by D-sedoheptulose 7-phosphate isomerase: gmhA.
2. D-glycero-alpha-D-manno-Heptose 7-phosphate <=> D-glycero-alpha-D-manno-Heptose 1,7-bisphosphate. Reaction R09770. No gene is listed for this step.
3. D-glycero-alpha-D-manno-Heptose 1,7-bisphosphate <=> D-glycero-alpha-D-manno-Heptose 1-phosphate. D-glycero-alpha-D-manno-Heptose 1,7-bisphosphate + H2O <=> D-glycero-alpha-D-manno-Heptose 1-phosphate + Orthophosphate (R09771, EC 3.1.3.83). Catalysed by D-glycero-D-manno-heptose 1,7-bisphosphate phosphatase: V429_22160.
4. D-glycero-alpha-D-manno-Heptose 1-phosphate <=> GDP-D-glycero-alpha-D-manno-heptose. Reaction R09772. No gene is listed for this step.

Further reactions
3-Oxopropanoate <=> 3-Hydroxypropanoate. 3-Hydroxypropanoate + NADP+ <=> 3-Oxopropanoate + NADPH + H+ (R09289, EC 1.1.1.-). Catalysed by 3-hydroxy acid dehydrogenase / malonic semialdehyde reductase: V429_02720.
3-Hydroxypropionyl-CoA <=> Propenoyl-CoA. 3-Hydroxypropionyl-CoA <=> Propenoyl-CoA + H2O (R03045, EC 4.2.1.17). Catalysed by 3-hydroxyacyl-CoA dehydrogenase / enoyl-CoA hydratase / 3-hydroxybutyryl-CoA epimerase: fadJ; 3-hydroxyacyl-CoA dehydrogenase / enoyl-CoA hydratase / 3-hydroxybutyryl-CoA epimerase / enoyl-CoA isomerase: fadB.
Propenoyl-CoA <=> Propanoyl-CoA. Propanoyl-CoA + NADP+ <=> Propenoyl-CoA + NADPH + H+ (R00919, EC 1.3.1.-). Catalysed by acrylyl-CoA reductase (NADPH): V429_00975.
Acetaldehyde <=> Acetyl-CoA. Acetaldehyde + CoA + NAD+ <=> Acetyl-CoA + NADH + H+ (R00228, EC 1.2.1.10). Catalysed by acetaldehyde dehydrogenase (acetylating): V429_07470; acetaldehyde dehydrogenase / alcohol dehydrogenase: V429_14400.
3-Oxo-OPC8-CoA <=> OPC6-CoA. OPC6-CoA + Acetyl-CoA <=> CoA + 3-Oxo-OPC8-CoA (R07891, EC 2.3.1.16). Catalysed by acetyl-CoA acyltransferase: fadA, V429_12675.
3-Oxo-OPC6-CoA <=> OPC4-CoA. OPC4-CoA + Acetyl-CoA <=> CoA + 3-Oxo-OPC6-CoA (R07895, EC 2.3.1.16). Catalysed by acetyl-CoA acyltransferase: fadA, V429_12675.
3-Oxo-OPC4-CoA <=> (+)-7-Isojasmonic acid CoA. (+)-7-Isojasmonic acid CoA + Acetyl-CoA <=> CoA + 3-Oxo-OPC4-CoA (R07899, EC 2.3.1.16). Catalysed by acetyl-CoA acyltransferase: fadA, V429_12675.
Acetoacetyl-CoA <=> (R)-3-Hydroxybutanoyl-CoA. (R)-3-Hydroxybutanoyl-CoA + NADP+ <=> Acetoacetyl-CoA + NADPH + H+ (R01977, EC 1.1.1.36). Catalysed by acetoacetyl-CoA reductase: V429_10835.
2-Oxoglutarate <=> L-Glutamate. L-Glutamate + NADP+ + H2O <=> 2-Oxoglutarate + Ammonia + NADPH + H+ (R00248, EC 1.4.1.13, 1.4.1.4). Catalysed by glutamate dehydrogenase (NADP+): V429_09205; glutamate synthase (NADPH) large chain: gltB (V429_14890); glutamate synthase (NADPH) small chain: V429_14895.
5'-Methylthioadenosine <=> 5-Methylthio-D-ribose. 5'-Methylthioadenosine + H2O <=> Adenine + 5-Methylthio-D-ribose (R01401, EC 3.2.2.9). Catalysed by adenosylhomocysteine nucleosidase: V429_05330, V429_09720.
5'-Methylthioadenosine <=> S-Methyl-5-thio-D-ribose 1-phosphate. 5'-Methylthioadenosine + Orthophosphate <=> Adenine + S-Methyl-5-thio-D-ribose 1-phosphate (R01402, EC 2.4.2.28). Catalysed by purine-nucleoside/S-methyl-5'-thioadenosine phosphorylase / adenosine deaminase: V429_22440.
4-Methylthio-2-oxobutanoic acid <=> L-Methionine. 4-Methylthio-2-oxobutanoic acid + L-Glutamate <=> L-Methionine + 2-Oxoglutarate (R07396, EC 2.6.1.57). Catalysed by aromatic-amino-acid transaminase: V429_03355.
trans-Anhydromevalonate 5-phosphate <=> Isopentenyl phosphate. trans-Anhydromevalonate 5-phosphate <=> Isopentenyl phosphate + CO2 (R12895, EC 4.1.1.126). Catalysed by flavin prenyltransferase: V429_19555.
L-Lysine <=> D-Lysine (R00460, EC 5.1.1.10). Catalysed by amino-acid racemase: V429_19770; amino-acid racemase: V429_14350.
L-2-Aminoadipate <=> 2-Oxoadipate. L-2-Aminoadipate + 2-Oxoglutarate <=> 2-Oxoadipate + L-Glutamate (R01939, EC 2.6.1.39). Catalysed by 2-aminoadipate transaminase: V429_19230.
(R)-2-Hydroxyglutarate <=> 2-Oxoglutarate (R13036, EC 1.1.-.-). Catalysed by (R)-2-hydroxyglutarate dehydrogenase: V429_14560.
2-Phosphoglycolate <=> Glycolate. 2-Phosphoglycolate + H2O <=> Glycolate + Orthophosphate (R01334, EC 3.1.3.18). Catalysed by phosphoglycolate phosphatase: V429_17760.

The pathway described above: Metabolic pathways - Aeromonas hydrophila pc104A
KEGG pathway ahp01100
